RehMBEL1391 (m-jahn/genome-scale-models): Aminosugars metabolism
Organism: Cupriavidus necator H16
10 reactions and 11 genes.

1. predicted acid phosphatase (NAcetyl-Dmannosamine), EC 3.1.3.-
   Phosphate + N-Acetyl-D-mannosamine ⇌ H2O + N-Acetyl-D-mannosamine 6-phosphate  (cytosol)
   Genes: H16_A0520 or H16_B0594 or H16_B1063 or H16_A0168

2. phosphoglucosamine mutase, EC 5.4.2.10
   D-Glucosamine 1-phosphate ⇌ D-Glucosamine 6-phosphate  (cytosol)
   Genes: H16_A2445

3. glucosamine-6-phosphate deaminase, EC 3.5.99.6
   D-Glucosamine 6-phosphate + H2O → Ammonium + D-Fructose 6-phosphate  (cytosol)
   Genes: H16_A0315

4. glutamine-fructose-6-phosphate transaminase, EC 2.6.1.16
   D-Fructose 6-phosphate + L-Glutamine → L-Glutamate + D-Glucosamine 6-phosphate  (cytosol)
   Genes: H16_A0263

5. Nacetylglucosamine-6-phosphate deacetylase, EC 3.5.1.25
   N-Acetyl-D-glucosamine 6-phosphate + H2O → Acetate + D-Glucosamine 6-phosphate  (cytosol)
   Genes: H16_A0314

6. glucosamine-1-phosphate Nacetyltransferase, EC 2.3.1.157
   D-Glucosamine 1-phosphate + Acetyl-CoA → CoA + N-Acetyl-D-glucosamine 1-phosphate + H+  (cytosol)
   Genes: H16_A0262

7. UDP-Nacetylglucosamine diphosphorylase, EC 2.7.7.23
   UTP + N-Acetyl-D-glucosamine 1-phosphate → Diphosphate + UDP-N-acetyl-D-glucosamine  (cytosol)
   Genes: H16_A0262

8. UDP-Nacetylglucosamine 1-carboxyvinyltransfera se, EC 2.5.1.7
   Phosphoenolpyruvate + UDP-N-acetyl-D-glucosamine → Phosphate + UDP-N-acetyl-3-(1-carboxyvinyl)-Dglucosamine + H+  (cytosol)
   Genes: H16_A3418

9. UDP-Nacetylenolpyruvoylgl ucosamine reductase, EC 1.1.1.158
   Nicotinamide adenine dinucleotide phosphate -reduced + UDP-N-acetyl-3-(1-carboxyvinyl)-Dglucosamine + H+ → UDP-N-acetylmuramate + NADP+  (cytosol)
   Genes: H16_A3061

10. UDP-Nacetylglucosamine 4-epimerase, EC 5.1.3.7
   UDP-N-acetyl-D-glucosamine ⇌ UDP-N-acetyl-D-galactosamine  (cytosol)

Genes: H16_A0315, H16_A0262, H16_A3418, H16_A0263, H16_A0520, H16_B0594, H16_B1063, H16_A0168, H16_A3061, H16_A2445, H16_A0314